Pathway: Carbon metabolism - Burkholderia mallei 2000031063
KEGG pathway bmai01200
Organism: Burkholderia mallei 2000031063 (Prokaryotes > Bacteria > Betaproteobacteria > Burkholderia)
Derived from the reference map by orthology, which does not show that the pathway is active here.
Class: Pathway map

## Pentose phosphate pathway (Pentose phosphate cycle) (module M00004, complete in this genome)
1) beta-D-Glucose 6-phosphate => D-Glucono-1,5-lactone 6-phosphate. beta-D-Glucose 6-phosphate + NADP+ <=> D-Glucono-1,5-lactone 6-phosphate + NADPH + H+ (R02736, EC 1.1.1.363, 1.1.1.49). Catalysed by glucose-6-phosphate 1-dehydrogenase: DM57_913. Alternatively: beta-D-Glucose 6-phosphate + NAD+ <=> D-Glucono-1,5-lactone 6-phosphate + NADH + H+ (R10907, EC 1.1.1.363). Catalysed by glucose-6-phosphate 1-dehydrogenase: DM57_913.
2) D-Glucono-1,5-lactone 6-phosphate => 6-Phospho-D-gluconate. D-Glucono-1,5-lactone 6-phosphate + H2O <=> 6-Phospho-D-gluconate (R02035, EC 3.1.1.31). Catalysed by 6-phosphogluconolactonase: DM57_914; 6-phosphogluconolactonase: DM57_724.
3) 6-Phospho-D-gluconate => D-Ribulose 5-phosphate. 6-Phospho-D-gluconate + NADP+ <=> D-Ribulose 5-phosphate + CO2 + NADPH + H+ (R01528, EC 1.1.1.44). Catalysed by 6-phosphogluconate dehydrogenase: DM57_13410. Alternatively: 6-Phospho-D-gluconate + NAD+ <=> D-Ribulose 5-phosphate + CO2 + NADH + H+ (R10221, EC 1.1.1.343). Catalysed by 6-phosphogluconate dehydrogenase: DM57_13410.
4) D-Ribulose 5-phosphate <=> D-Xylulose 5-phosphate (R01529, EC 5.1.3.1). Catalysed by ribulose-phosphate 3-epimerase: DM57_12840.
5) From the product of step 3: D-Ribulose 5-phosphate <=> D-Ribose 5-phosphate. D-Ribose 5-phosphate <=> D-Ribulose 5-phosphate (R01056, EC 5.3.1.6). Catalysed by ribose 5-phosphate isomerase A: DM57_3144; ribose 5-phosphate isomerase B: DM57_06940.
6) D-Ribose 5-phosphate + D-Xylulose 5-phosphate <=> Sedoheptulose 7-phosphate + D-Glyceraldehyde 3-phosphate. Sedoheptulose 7-phosphate + D-Glyceraldehyde 3-phosphate <=> D-Ribose 5-phosphate + D-Xylulose 5-phosphate (R01641, EC 2.2.1.1). Catalysed by transketolase: DM57_1241, DM57_448, DM57_449.
7) Sedoheptulose 7-phosphate + D-Glyceraldehyde 3-phosphate <=> D-Erythrose 4-phosphate + D-Fructose 6-phosphate (R08575, EC 2.2.1.2). Catalysed by transaldolase: DM57_738.
8) D-Erythrose 4-phosphate + D-Xylulose 5-phosphate <=> D-Fructose 6-phosphate + D-Glyceraldehyde 3-phosphate. D-Fructose 6-phosphate + D-Glyceraldehyde 3-phosphate <=> D-Erythrose 4-phosphate + D-Xylulose 5-phosphate (R01067, EC 2.2.1.1). Catalysed by transketolase: DM57_1241, DM57_448, DM57_449.
9) D-Fructose 6-phosphate <=> alpha-D-Glucose 6-phosphate. alpha-D-Glucose 6-phosphate <=> D-Fructose 6-phosphate (R13199, EC 5.3.1.9). Catalysed by glucose-6-phosphate isomerase: DM57_284.
10) alpha-D-Glucose 6-phosphate <=> beta-D-Glucose 6-phosphate (R02739, EC 5.3.1.9). Catalysed by glucose-6-phosphate isomerase: DM57_284.

## Glycolysis (Embden-Meyerhof pathway), glucose => pyruvate (module M00001, complete in this genome)
1) alpha-D-Glucose => alpha-D-Glucose 6-phosphate. ATP + alpha-D-Glucose <=> ADP + alpha-D-Glucose 6-phosphate (R01786, EC 2.7.1.2). Catalysed by glucokinase: DM57_915.
2) alpha-D-Glucose 6-phosphate <=> D-Fructose 6-phosphate. Reaction R13199 (DM57_284), as in step 9 of module M00004.
3) D-Fructose 6-phosphate => D-Fructose 1,6-bisphosphate. ATP + D-Fructose 6-phosphate <=> ADP + D-Fructose 1,6-bisphosphate (R00756, EC 2.7.1.11). Catalysed by 6-phosphofructokinase 2: DM57_05555.
4) D-Fructose 1,6-bisphosphate <=> Glycerone phosphate + D-Glyceraldehyde 3-phosphate (R01068, EC 4.1.2.13). Catalysed by fructose-bisphosphate aldolase, class II: DM57_2324.
5) Glycerone phosphate <=> D-Glyceraldehyde 3-phosphate. D-Glyceraldehyde 3-phosphate <=> Glycerone phosphate (R01015, EC 5.3.1.1). Catalysed by triosephosphate isomerase (TIM): DM57_635.
6) D-Glyceraldehyde 3-phosphate <=> 3-Phospho-D-glyceroyl phosphate. D-Glyceraldehyde 3-phosphate + Orthophosphate + NAD+ <=> 3-Phospho-D-glyceroyl phosphate + NADH + H+ (R01061, EC 1.2.1.12). Catalysed by glyceraldehyde 3-phosphate dehydrogenase (phosphorylating): gapA (DM57_1240).
7) 3-Phospho-D-glyceroyl phosphate <=> 3-Phospho-D-glycerate. ATP + 3-Phospho-D-glycerate <=> ADP + 3-Phospho-D-glyceroyl phosphate (R01512, EC 2.7.2.3). Catalysed by phosphoglycerate kinase: DM57_2322.
8) 3-Phospho-D-glycerate <=> 2-Phospho-D-glycerate. 2-Phospho-D-glycerate <=> 3-Phospho-D-glycerate (R01518, EC 5.4.2.11). Catalysed by 2,3-bisphosphoglycerate-dependent phosphoglycerate mutase: gpmA (DM57_1863); 2,3-bisphosphoglycerate-dependent phosphoglycerate mutase: DM57_1127.
9) 2-Phospho-D-glycerate <=> Phosphoenolpyruvate. 2-Phospho-D-glycerate <=> Phosphoenolpyruvate + H2O (R00658, EC 4.2.1.11). Catalysed by enolase 1/2/3: eno (DM57_500).
10) Phosphoenolpyruvate => Pyruvate. ATP + Pyruvate <=> ADP + Phosphoenolpyruvate (R00200, EC 2.7.1.40). Catalysed by pyruvate kinase: DM57_2323.

## Citrate cycle (TCA cycle, Krebs cycle) (module M00009, complete in this genome)
1) Acetyl-CoA + Oxaloacetate <=> Citrate. Citrate + CoA <=> Acetyl-CoA + H2O + Oxaloacetate (R00351, EC 2.3.3.1, 2.3.3.5). Catalysed by citrate synthase: gltA (DM57_07275); 2-methylcitrate synthase: DM57_06680.
2) Citrate => Isocitrate. Citrate <=> cis-Aconitate + H2O (R01325, EC 4.2.1.3). Catalysed by aconitate hydratase A / 2-methylisocitrate dehydratase: acnA (DM57_07220). Then: Isocitrate <=> cis-Aconitate + H2O (R01900, EC 4.2.1.3). Catalysed by aconitate hydratase A / 2-methylisocitrate dehydratase: acnA. Alternatively: Citrate <=> Isocitrate (R01324, EC 4.2.1.3). Catalysed by aconitate hydratase A / 2-methylisocitrate dehydratase: acnA.
3) Isocitrate => 2-Oxoglutarate. Isocitrate + NADP+ <=> Oxalosuccinate + NADPH + H+ (R01899, EC 1.1.1.42). Catalysed by isocitrate dehydrogenase: DM57_2510. Then: Oxalosuccinate <=> 2-Oxoglutarate + CO2 (R00268, EC 1.1.1.42). Catalysed by isocitrate dehydrogenase: DM57_2510. Alternatively: Isocitrate + NADP+ <=> 2-Oxoglutarate + CO2 + NADPH + H+ (R00267, EC 1.1.1.42). Catalysed by isocitrate dehydrogenase: DM57_2510.
4) 2-Oxoglutarate + Enzyme N6-(lipoyl)lysine => [Dihydrolipoyllysine-residue succinyltransferase] S-succinyldihydrolipoyllysine. 2-Oxoglutarate + Thiamin diphosphate <=> 3-Carboxy-1-hydroxypropyl-ThPP + CO2 (R00621, EC 1.2.4.2). Catalysed by 2-oxoglutarate dehydrogenase E1 component: sucA (DM57_159). Then: 3-Carboxy-1-hydroxypropyl-ThPP + Enzyme N6-(lipoyl)lysine <=> [Dihydrolipoyllysine-residue succinyltransferase] S-succinyldihydrolipoyllysine + Thiamin diphosphate (R03316, EC 1.2.4.2). Catalysed by 2-oxoglutarate dehydrogenase E1 component: sucA. Alternatively: 2-Oxoglutarate + Enzyme N6-(lipoyl)lysine <=> [Dihydrolipoyllysine-residue succinyltransferase] S-succinyldihydrolipoyllysine + CO2 (R01700, EC 1.2.4.2). Catalysed by 2-oxoglutarate dehydrogenase E1 component: sucA.
5) [Dihydrolipoyllysine-residue succinyltransferase] S-succinyldihydrolipoyllysine => Succinyl-CoA + Enzyme N6-(dihydrolipoyl)lysine. Succinyl-CoA + Enzyme N6-(dihydrolipoyl)lysine <=> CoA + [Dihydrolipoyllysine-residue succinyltransferase] S-succinyldihydrolipoyllysine (R02570, EC 2.3.1.61). Catalysed by 2-oxoglutarate dehydrogenase E2 component (dihydrolipoamide succinyltransferase): DM57_160.
6) Enzyme N6-(dihydrolipoyl)lysine => Enzyme N6-(lipoyl)lysine. Enzyme N6-(dihydrolipoyl)lysine + NAD+ <=> Enzyme N6-(lipoyl)lysine + NADH + H+ (R07618, EC 1.8.1.4). Catalysed by dihydrolipoyl dehydrogenase: DM57_06050, DM57_161, DM57_533.
7) Succinyl-CoA <=> Succinate. ATP + Succinate + CoA <=> ADP + Orthophosphate + Succinyl-CoA (R00405, EC 6.2.1.5). Catalysed by succinyl-CoA synthetase alpha subunit: DM57_2300; succinyl-CoA synthetase beta subunit: sucC (DM57_2301). Alternatively: Succinyl-CoA + Acetate <=> Acetyl-CoA + Succinate (R10343, EC 2.8.3.18). Catalysed by succinyl-CoA:acetate CoA-transferase: DM57_07190.
8) Succinate <=> Fumarate. Quinone + Succinate <=> Hydroquinone + Fumarate (R02164, EC 1.3.5.1). Catalysed by succinate dehydrogenase flavoprotein subunit: DM57_07260; succinate dehydrogenase iron-sulfur subunit: sdhB (DM57_06100), sdhB (DM57_07265); succinate dehydrogenase cytochrome b subunit: DM57_07250; succinate dehydrogenase membrane anchor subunit: DM57_07255.
9) Fumarate <=> (S)-Malate. (S)-Malate <=> Fumarate + H2O (R01082, EC 4.2.1.2). Catalysed by fumarate hydratase, class I: DM57_07030; fumarate hydratase, class II: DM57_2518.
10) (S)-Malate <=> Oxaloacetate. (S)-Malate + NAD+ <=> Oxaloacetate + NADH + H+ (R00342, EC 1.1.1.37). Catalysed by malate dehydrogenase: DM57_07240.

## Methylcitrate cycle (module M00982, complete in this genome)
1) Oxaloacetate + Propanoyl-CoA <=> 2-Methylcitrate. 2-Methylcitrate + CoA <=> Propanoyl-CoA + Oxaloacetate + H2O (R00931, EC 2.3.3.5). Catalysed by 2-methylcitrate synthase: DM57_06680.
2) 2-Methylcitrate => 2-Methyl-trans-aconitate. 2-Methylcitrate <=> 2-Methyl-trans-aconitate + H2O (R11263, EC 4.2.1.117). Catalysed by 2-methylcitrate dehydratase (2-methyl-trans-aconitate forming): DM57_06685.
3) 2-Methyl-trans-aconitate <=> (Z)-But-2-ene-1,2,3-tricarboxylate (R11264, EC 5.3.3.-). Catalysed by 2-methylaconitate isomerase: DM57_06690.
* Alternative to steps 2-3: 2-Methylcitrate => (Z)-But-2-ene-1,2,3-tricarboxylate. 2-Methylcitrate <=> (Z)-But-2-ene-1,2,3-tricarboxylate + H2O (R04424, EC 4.2.1.79). Catalysed by 2-methylcitrate dehydratase: DM57_06295, prpD (DM57_07225).
4) (Z)-But-2-ene-1,2,3-tricarboxylate <=> (2S,3R)-3-Hydroxybutane-1,2,3-tricarboxylate. (2S,3R)-3-Hydroxybutane-1,2,3-tricarboxylate <=> (Z)-But-2-ene-1,2,3-tricarboxylate + H2O (R04425, EC 4.2.1.99). Catalysed by aconitate hydratase A / 2-methylisocitrate dehydratase: acnA.
5) (2S,3R)-3-Hydroxybutane-1,2,3-tricarboxylate <=> Succinate. (2S,3R)-3-Hydroxybutane-1,2,3-tricarboxylate <=> Pyruvate + Succinate (R00409, EC 4.1.3.30). Catalysed by isocitrate/methylisocitrate lyase: DM57_412; methylisocitrate lyase: prpB (DM57_06675).
6) Succinate <=> Fumarate. Reaction R02164 (DM57_07260, sdhB, DM57_07250, DM57_07255), as in step 8 of module M00009.
7) Fumarate <=> (S)-Malate. Reaction R01082 (DM57_07030, DM57_2518), as in step 9 of module M00009.
8) (S)-Malate <=> Oxaloacetate. Reaction R00342 (DM57_07240), as in step 10 of module M00009.

## Glyoxylate cycle (module M00012, complete in this genome)
1) Acetyl-CoA + Oxaloacetate <=> Citrate. Reaction R00351 (gltA, DM57_06680), as in step 1 of module M00009.
2) Citrate => cis-Aconitate. Reaction R01325 (acnA), as in step 2 of module M00009.
3) cis-Aconitate => Isocitrate. Reaction R01900 (acnA), as in step 2 of module M00009.
4) Isocitrate => Glyoxylate. Isocitrate <=> Succinate + Glyoxylate (R00479, EC 4.1.3.1). Catalysed by isocitrate/methylisocitrate lyase: DM57_412.
5) Acetyl-CoA + Glyoxylate <=> (S)-Malate. (S)-Malate + CoA <=> Acetyl-CoA + H2O + Glyoxylate (R00472, EC 2.3.3.9). Catalysed by malate synthase: DM57_416.
6) (S)-Malate <=> Oxaloacetate. Reaction R00342 (DM57_07240), as in step 10 of module M00009.

## Entner-Doudoroff pathway, glucose-6P => glyceraldehyde-3P + pyruvate (module M00008, complete in this genome)
1) beta-D-Glucose 6-phosphate => D-Glucono-1,5-lactone 6-phosphate. Reaction R02736 (DM57_913), as in step 1 of module M00004.
2) D-Glucono-1,5-lactone 6-phosphate => 6-Phospho-D-gluconate. Reaction R02035 (DM57_914, DM57_724), as in step 2 of module M00004.
3) 6-Phospho-D-gluconate => 2-Dehydro-3-deoxy-6-phospho-D-gluconate. 6-Phospho-D-gluconate <=> 2-Dehydro-3-deoxy-6-phospho-D-gluconate + H2O (R02036, EC 4.2.1.12). Catalysed by phosphogluconate dehydratase: DM57_1219.
4) 2-Dehydro-3-deoxy-6-phospho-D-gluconate <=> D-Glyceraldehyde 3-phosphate + Pyruvate (R05605, EC 4.1.2.14). Catalysed by 2-dehydro-3-deoxyphosphogluconate aldolase / (4S)-4-hydroxy-2-oxoglutarate aldolase: DM57_1218.

## Glycine cleavage system (module M00621, complete in this genome)
1) Glycine + Lipoylprotein <=> [Protein]-S8-aminomethyldihydrolipoyllysine + CO2 (R03425, EC 1.4.4.2). Catalysed by glycine cleavage system P protein (glycine dehydrogenase): DM57_1663.
2) [Protein]-S8-aminomethyldihydrolipoyllysine + Tetrahydrofolate <=> Dihydrolipoylprotein + 5,10-Methylenetetrahydrofolate + Ammonia (R04125, EC 2.1.2.10). Catalysed by glycine cleavage system T protein (aminomethyltransferase): DM57_1661.
3) Dihydrolipoylprotein => Lipoylprotein. Dihydrolipoylprotein + NAD+ <=> Lipoylprotein + NADH + H+ (R03815, EC 1.8.1.4). Catalysed by dihydrolipoyl dehydrogenase: DM57_06050, DM57_161, DM57_533.
4) From the substrate of step 2: Glycine + Tetrahydrofolate => Ammonia + 5,10-Methylenetetrahydrofolate. Glycine + Tetrahydrofolate + NAD+ <=> 5,10-Methylenetetrahydrofolate + Ammonia + CO2 + NADH + H+ (R01221, EC 1.4.1.27). Catalysed by glycine cleavage system P protein (glycine dehydrogenase): DM57_1663; dihydrolipoyl dehydrogenase: DM57_06050, DM57_161, DM57_533; glycine cleavage system T protein (aminomethyltransferase): DM57_1661; glycine cleavage system H protein: DM57_1662.

## Serine biosynthesis, glycerate-3P => serine (module M00020, complete in this genome)
1) 3-Phospho-D-glycerate => 3-Phosphonooxypyruvate. 3-Phospho-D-glycerate + NAD+ <=> 3-Phosphonooxypyruvate + NADH + H+ (R01513, EC 1.1.1.95). Catalysed by D-3-phosphoglycerate dehydrogenase / 2-oxoglutarate reductase: DM57_2039.
2) 3-Phosphonooxypyruvate => O-Phospho-L-serine. O-Phospho-L-serine + 2-Oxoglutarate <=> 3-Phosphonooxypyruvate + L-Glutamate (R04173, EC 2.6.1.52). Catalysed by phosphoserine aminotransferase: DM57_2459, DM57_445.
3) O-Phospho-L-serine => L-Serine. O-Phospho-L-serine + H2O <=> L-Serine + Orthophosphate (R00582, EC 3.1.3.3). Catalysed by phosphoserine phosphatase: DM57_3094.

## Phosphate acetyltransferase-acetate kinase pathway, acetyl-CoA => acetate (module M00579, complete in this genome)
1) Acetyl-CoA <=> Acetyl phosphate. Acetyl-CoA + Orthophosphate <=> CoA + Acetyl phosphate (R00230, EC 2.3.1.8). Catalysed by phosphate acetyltransferase: DM57_05565.
2) Acetyl phosphate <=> Acetate. ATP + Acetate <=> ADP + Acetyl phosphate (R00315, EC 2.7.2.1). Catalysed by acetate kinase: DM57_05560.

## Reductive pentose phosphate cycle (Calvin cycle) (module M00165, partly present)
1) CO2 + D-Ribulose 1,5-bisphosphate => 3-Phospho-D-glycerate. Reaction R00024. No gene is listed for this step.
2) 3-Phospho-D-glycerate <=> 3-Phospho-D-glyceroyl phosphate. Reaction R01512 (DM57_2322), as in step 7 of module M00001.
3) 3-Phospho-D-glyceroyl phosphate <=> D-Glyceraldehyde 3-phosphate. Reaction R01061 (gapA), as in step 6 of module M00001.
4) D-Glyceraldehyde 3-phosphate <=> Glycerone phosphate. Reaction R01015 (DM57_635), as in step 5 of module M00001.
5) D-Glyceraldehyde 3-phosphate + Glycerone phosphate <=> D-Fructose 1,6-bisphosphate. Reaction R01068 (DM57_2324), as in step 4 of module M00001.
6) D-Fructose 1,6-bisphosphate => D-Fructose 6-phosphate. D-Fructose 1,6-bisphosphate + H2O <=> D-Fructose 6-phosphate + Orthophosphate (R00762, EC 3.1.3.11). Catalysed by fructose-1,6-bisphosphatase I: DM57_2490.
7) D-Fructose 6-phosphate + D-Glyceraldehyde 3-phosphate <=> D-Erythrose 4-phosphate + D-Xylulose 5-phosphate. Reaction R01067 (DM57_1241, DM57_448, DM57_449), as in step 8 of module M00004.
8) D-Erythrose 4-phosphate + Glycerone phosphate => Sedoheptulose 1,7-bisphosphate. Sedoheptulose 1,7-bisphosphate <=> Glycerone phosphate + D-Erythrose 4-phosphate (R01829, EC 4.1.2.13). Catalysed by fructose-bisphosphate aldolase, class II: DM57_2324.
9) From the product of step 7: D-Erythrose 4-phosphate + D-Fructose 6-phosphate <=> Sedoheptulose 7-phosphate + D-Glyceraldehyde 3-phosphate. Reaction R08575 (DM57_738), as in step 7 of module M00004.
10) From the product of step 8: Sedoheptulose 1,7-bisphosphate => Sedoheptulose 7-phosphate. Reaction R01845. No gene is listed for this step.
11) Sedoheptulose 7-phosphate + D-Glyceraldehyde 3-phosphate <=> D-Ribose 5-phosphate + D-Xylulose 5-phosphate. Reaction R01641 (DM57_1241, DM57_448, DM57_449), as in step 6 of module M00004.
12) D-Ribose 5-phosphate <=> D-Ribulose 5-phosphate. Reaction R01056 (DM57_3144, DM57_06940), as in step 5 of module M00004.
13) From the product of step 11: D-Xylulose 5-phosphate <=> D-Ribulose 5-phosphate. Reaction R01529 (DM57_12840), as in step 4 of module M00004.
14) D-Ribulose 5-phosphate => D-Ribulose 1,5-bisphosphate. Reaction R01523. No gene is listed for this step.

## C4-dicarboxylic acid cycle, NADP - malic enzyme type (module M00172, partly present)
1) Phosphoenolpyruvate => Oxaloacetate. Orthophosphate + Oxaloacetate <=> H2O + Phosphoenolpyruvate + CO2 (R00345, EC 4.1.1.31). Catalysed by phosphoenolpyruvate carboxylase: DM57_2725.
2) Oxaloacetate <=> (S)-Malate. Reaction R00343. No gene is listed for this step.
3) (S)-Malate <=> Pyruvate + CO2. (S)-Malate + NADP+ <=> Pyruvate + CO2 + NADPH + H+ (R00216, EC 1.1.1.40). Catalysed by malate dehydrogenase (oxaloacetate-decarboxylating)(NADP+): DM57_1247, DM57_1356.
4) Pyruvate => Phosphoenolpyruvate. Reaction R00206. No gene is listed for this step.

## Further reactions
* Acetyl-CoA => Malonyl-CoA. ATP + Acetyl-CoA + HCO3- <=> ADP + Orthophosphate + Malonyl-CoA (R00742, EC 6.4.1.2). Catalysed by acetyl-CoA carboxylase, biotin carboxylase subunit: DM57_06620, DM57_1272; acetyl-CoA carboxylase carboxyl transferase subunit alpha: DM57_470; acetyl-CoA carboxylase carboxyl transferase subunit beta: DM57_07395; acetyl-CoA carboxylase biotin carboxyl carrier protein: DM57_06625, DM57_1271.
* (S)-3-Hydroxybutanoyl-CoA <=> Acetoacetyl-CoA. (S)-3-Hydroxybutanoyl-CoA + NAD+ <=> Acetoacetyl-CoA + NADH + H+ (R01975, EC 1.1.1.35). Catalysed by 3-hydroxyacyl-CoA dehydrogenase: DM57_1889, DM57_2234, DM57_273.
* Acetoacetyl-CoA <=> Acetyl-CoA. 2 Acetyl-CoA <=> CoA + Acetoacetyl-CoA (R00238, EC 2.3.1.9). Catalysed by acetyl-CoA C-acetyltransferase: DM57_2115, DM57_3086, DM57_3091.
* Pyruvate => Phosphoenolpyruvate. ATP + Pyruvate + H2O <=> AMP + Phosphoenolpyruvate + Orthophosphate (R00199, EC 2.7.9.2). Catalysed by pyruvate, water dikinase: DM57_362.
* Acetoacetyl-CoA <=> (R)-3-Hydroxybutanoyl-CoA. (R)-3-Hydroxybutanoyl-CoA + NADP+ <=> Acetoacetyl-CoA + NADPH + H+ (R01977, EC 1.1.1.36). Catalysed by acetoacetyl-CoA reductase: DM57_05770, DM57_3087.
* Hydrogen peroxide => Oxygen. 2 Hydrogen peroxide <=> Oxygen + 2 H2O (R00009, EC 1.11.1.6). Catalysed by catalase: DM57_10890.
* Glycine => L-Serine. 5,10-Methylenetetrahydrofolate + Glycine + H2O <=> Tetrahydrofolate + L-Serine (R00945, EC 2.1.2.1). Catalysed by glycine hydroxymethyltransferase: glyA (DM57_13160), glyA (DM57_863).
* Acetate => Acetyl-CoA. ATP + Acetate + CoA <=> AMP + Diphosphate + Acetyl-CoA (R00235, EC 6.2.1.1). Catalysed by acetyl-CoA synthetase: DM57_07045, DM57_2872.
* 10-Formyltetrahydrofolate => 5,10-Methenyltetrahydrofolate. 5,10-Methenyltetrahydrofolate + H2O <=> 10-Formyltetrahydrofolate + H+ (R01655, EC 3.5.4.9). Catalysed by methylenetetrahydrofolate dehydrogenase (NADP+) / methenyltetrahydrofolate cyclohydrolase: DM57_538.
* 5,10-Methenyltetrahydrofolate => 5,10-Methylenetetrahydrofolate. 5,10-Methylenetetrahydrofolate + NADP+ <=> 5,10-Methenyltetrahydrofolate + NADPH (R01220, EC 1.5.1.5). Catalysed by methylenetetrahydrofolate dehydrogenase (NADP+) / methenyltetrahydrofolate cyclohydrolase: DM57_538.
* 5,10-Methylenetetrahydrofolate => 5-Methyltetrahydrofolate. 5-Methyltetrahydrofolate + NAD+ <=> 5,10-Methylenetetrahydrofolate + NADH + H+ (R07168, EC 1.5.1.54). Catalysed by methylenetetrahydrofolate reductase (NADH): DM57_1593.
* 3-Oxopropanoate => Acetyl-CoA. 3-Oxopropanoate + CoA + NAD+ <=> Acetyl-CoA + CO2 + NADH + H+ (R00705, EC 1.2.1.18, 1.2.1.27). Catalysed by malonate-semialdehyde dehydrogenase (acetylating) / methylmalonate-semialdehyde dehydrogenase: DM57_10150, DM57_1722.
* 3-Oxopropanoate => Acetyl-CoA. 3-Oxopropanoate + CoA + NADP+ <=> Acetyl-CoA + CO2 + NADPH + H+ (R00706, EC 1.2.1.18). Catalysed by malonate-semialdehyde dehydrogenase (acetylating) / methylmalonate-semialdehyde dehydrogenase: DM57_10150, DM57_1722.
* 2-Dehydro-3-deoxy-D-gluconate => 2-Dehydro-3-deoxy-6-phospho-D-gluconate. ATP + 2-Dehydro-3-deoxy-D-gluconate <=> ADP + 2-Dehydro-3-deoxy-6-phospho-D-gluconate (R01541, EC 2.7.1.45). Catalysed by 2-dehydro-3-deoxygluconokinase: DM57_235, DM57_3090.
* Glycerone => Glycerone phosphate. ATP + Glycerone <=> ADP + Glycerone phosphate (R01011, EC 2.7.1.29). Catalysed by triose/dihydroxyacetone kinase / FAD-AMP lyase (cyclizing): DM57_196.
* L-Serine => O-Acetyl-L-serine. L-Serine + Acetyl-CoA <=> O-Acetyl-L-serine + CoA (R00586, EC 2.3.1.30). Catalysed by serine O-acetyltransferase: DM57_05215, DM57_08960, DM57_477.
* D-Ribose 5-phosphate <=> 5-Phospho-alpha-D-ribose 1-diphosphate. ATP + D-Ribose 5-phosphate <=> AMP + 5-Phospho-alpha-D-ribose 1-diphosphate (R01049, EC 2.7.6.1). Catalysed by ribose-phosphate pyrophosphokinase: DM57_1778.
* 2-Oxoglutarate <=> L-Glutamate. L-Glutamate + NADP+ + H2O <=> 2-Oxoglutarate + Ammonia + NADPH + H+ (R00248, EC 1.4.1.3). Catalysed by glutamate dehydrogenase (NAD(P)+): DM57_1212.
* Pyruvate => Acetyl-CoA. Pyruvate + CoA + NAD+ <=> Acetyl-CoA + CO2 + NADH + H+ (R00209, EC 1.2.1.104). Catalysed by pyruvate dehydrogenase E1 component: DM57_07315, aceE (DM57_535); dihydrolipoyl dehydrogenase: DM57_06050, DM57_161, DM57_533; pyruvate dehydrogenase E2 component (dihydrolipoyllysine-residue acetyltransferase): DM57_534.
* Succinate semialdehyde <=> 4-Hydroxybutanoic acid. 4-Hydroxybutanoic acid + NAD+ <=> Succinate semialdehyde + NADH + H+ (R01644, EC 1.1.1.61). Catalysed by 4-hydroxybutyrate dehydrogenase: DM57_2961.
* Crotonoyl-CoA => Butanoyl-CoA. Butanoyl-CoA + NAD+ <=> Crotonoyl-CoA + NADH + H+ (R01171, EC 1.3.1.44). Catalysed by enoyl-[acyl-carrier protein] reductase / trans-2-enoyl-CoA reductase (NAD+): DM57_2939.
* 2-Oxoglutarate => Succinyl-CoA. 2-Oxoglutarate + CoA + NAD+ <=> Succinyl-CoA + CO2 + NADH + H+ (R08549, EC 1.2.1.105). Catalysed by 2-oxoglutarate dehydrogenase E1 component: sucA; dihydrolipoyl dehydrogenase: DM57_06050, DM57_161, DM57_533; 2-oxoglutarate dehydrogenase E2 component (dihydrolipoamide succinyltransferase): DM57_160.
* alpha-D-Glucose 6-phosphate <=> beta-D-Fructose 6-phosphate (R02740, EC 5.3.1.9). Catalysed by glucose-6-phosphate isomerase: DM57_284.
* L-Serine => Ammonia + Pyruvate. L-Serine <=> Pyruvate + Ammonia (R00220, EC 4.3.1.17, 4.3.1.19). Catalysed by L-serine dehydratase: DM57_1665; threonine dehydratase: DM57_15245, DM57_322.
* Ammonia => Carbamoyl phosphate. ATP + Ammonia + HCO3- <=> ADP + Carbamoyl phosphate + H2O (R00150, EC 2.7.2.2). Catalysed by carbamate kinase: DM57_76.
* Formate => CO2. Formate + NAD+ <=> H+ + CO2 + NADH (R00519, EC 1.17.1.9). Catalysed by formate dehydrogenase major subunit: DM57_07555, DM57_2473; formate dehydrogenase iron-sulfur subunit: DM57_07565, DM57_2472; formate dehydrogenase subunit delta: DM57_2474; formate dehydrogenase subunit gamma: DM57_07570, DM57_2471.
* D-Gluconic acid => 6-Phospho-D-gluconate. ATP + D-Gluconic acid <=> ADP + 6-Phospho-D-gluconate (R01737, EC 2.7.1.12). Catalysed by gluconokinase: DM57_1216.
* Formaldehyde => Formate. S-Formylglutathione + H2O <=> Formate + Glutathione (R00527, EC 3.1.2.12). Catalysed by S-formylglutathione hydrolase: DM57_2351.
* Formaldehyde => Formate. Formaldehyde + NAD+ + H2O <=> Formate + NADH + H+ (R00604, EC 1.2.1.46). Catalysed by glutathione-independent formaldehyde dehydrogenase: DM57_13170.
* Formaldehyde => Formate. S-(Hydroxymethyl)glutathione + NAD+ <=> S-Formylglutathione + NADH + H+ (R06983, EC 1.1.1.284). Catalysed by S-(hydroxymethyl)glutathione dehydrogenase / alcohol dehydrogenase: DM57_2350.
* D-Glucono-1,5-lactone => D-Gluconic acid. D-Glucono-1,5-lactone + H2O <=> D-Gluconic acid (R01519, EC 3.1.1.17). Catalysed by gluconolactonase: DM57_05190.

## Modules complete in this genome
* Serine biosynthesis, glycerate-3P => serine (M00020)
* Citrate cycle, first carbon oxidation, oxaloacetate => 2-oxoglutarate (M00010)
* Citrate cycle, second carbon oxidation, 2-oxoglutarate => oxaloacetate (M00011)
* Glyoxylate cycle (M00012)
* Glycolysis, core module involving three-carbon compounds (M00002)
* Pentose phosphate pathway (Pentose phosphate cycle) (M00004)
* PRPP biosynthesis, ribose-5P => PRPP (M00005)
* Pentose phosphate pathway, oxidative phase, glucose-6P => ribulose-5P (M00006)
* Glycolysis (Embden-Meyerhof pathway), glucose => pyruvate (M00001)
* Pentose phosphate pathway, non-oxidative phase, fructose-6P => ribose-5P (M00007)
* Entner-Doudoroff pathway, glucose-6P => glyceraldehyde-3P + pyruvate (M00008)
* Citrate cycle (TCA cycle, Krebs cycle) (M00009)
* Glycine cleavage system (M00621)
* Phosphate acetyltransferase-acetate kinase pathway, acetyl-CoA => acetate (M00579)
* CAM (Crassulacean acid metabolism), dark (M00168)
* Pyruvate oxidation, pyruvate => acetyl-CoA (M00307)
* Methylcitrate cycle (M00982)
